Starch and sucrose metabolism in Homo sapiens
Subsystem of SNB_75_Zielinski_2017_core (PhysiCelldFBA/dfba_sbml_models), a genome-scale metabolic model of Homo sapiens. It holds 3 reactions and 5 genes.
The model file names no subsystems; reactions are grouped by the subsystem or pathway that their identifiers have in BiGG, VMH, KEGG or MetaCyc, so a group may be only a fragment of its pathway.

reaction | equation | compartment | EC | gene rule | PMID
glycogenin self-glucosylation | Tyr-194 of apo-glycogenin protein (primer for glycogen synthesis) + 8 UDPglucose -> primed glycogenin (glycogenin-8[1,4-Glc]) + 8 H+ + 8 UDP | cytosol | - | (GYG1 and GYS2) or (GYG2 and GYS1) or (GYG1 and GYS1) or (GYG2 and GYS2) | -
glycogen synthase (ggn -> glygn1) | primed glycogenin (glycogenin-8[1,4-Glc]) + 3 UDPglucose -> glycogen, structure 1 (glycogenin-11[1,4-Glc]) + 3 H+ + 3 UDP | cytosol | - | (GYG1 and GYS2) or (GYG2 and GYS2) or (GYG1 and GYS1) or (GYG2 and GYS1) | -
1,4-alpha-glucan branching enzyme (glygn1 -> glygn2) | glycogen, structure 1 (glycogenin-11[1,4-Glc]) -> glycogen, structure 2 (glycogenin-1,6-{7[1,4-Glc], 4[1,4-Glc]}) | cytosol | - | GBE1 | -